# Carbapenem biosynthesis - Calothrix sp. PCC 7507
KEGG pathway calo00332
Organism: Calothrix sp. PCC 7507 (Prokaryotes > Bacteria > Cyanobacteriota > Calothrix)
Derived from the reference map by orthology, which does not show that the pathway is active here.
Class: Metabolism > Biosynthesis of other secondary metabolites

## Reactions
L-Glutamate => L-Glutamyl 5-phosphate. ATP + L-Glutamate <=> ADP + L-Glutamyl 5-phosphate (R00239, EC 2.7.2.11). Catalysed by glutamate 5-kinase: Cal7507_0700.
L-Glutamyl 5-phosphate => L-Glutamate 5-semialdehyde. L-Glutamate 5-semialdehyde + Orthophosphate + NADP+ <=> L-Glutamyl 5-phosphate + NADPH + H+ (R03313, EC 1.2.1.41). Catalysed by glutamate-5-semialdehyde dehydrogenase: Cal7507_0460, Cal7507_2585.
